Methionine Metabolism in Saccharomyces cerevisiae S288C
Subsystem of cerevisiaeMod2accoa (notblank/Sacaromises-B-and-C), a genome-scale metabolic model of Saccharomyces cerevisiae S288C. It holds 16 reactions and 15 genes.
The model file names no subsystems; reactions are grouped by the subsystem or pathway that their identifiers have in BiGG, VMH, KEGG or MetaCyc, so a group may be only a fragment of its pathway.

reaction | equation | compartment | EC | gene rule | PMID
CYSTLp: Cystathione b lyase  peroxisomal | L-Cystathionine + H2O -> L-Homocysteine + Ammonium + Pyruvate | peroxisome/glyoxysome | 4.4.1.8 | STR3 [YGL184C] | -
HSERTA: Homoserine O trans acetylase | Acetyl-CoA + L-Homoserine <-> O Acetyl L homoserine + CoA | cytosol | 2.3.1.31 | MET2 [YNL277W] | -
AHSERL: O acetylhomoserine  thiol  lyase | O Acetyl L homoserine + Methanethiol -> Acetate + H+ + L-Methionine | cytosol | 2.5.1.49 | MET17 [YLR303W] | -
METAT: Methionine adenosyltransferase | ATP + H2O + L-Methionine -> S-Adenosyl-L-methionine + Phosphate + Diphosphate | cytosol | 2.5.1.6 | SAM2 [YDR502C] or SAM1 [YLR180W] | -
DIPS: Diphthine synthase | S-Adenosyl-L-methionine + 2 3 Carboxy 3 aminopropyl L histidine -> S-Adenosyl-L-homocysteine + 2 3 Carboxy 3 methylammonio propyl L histidine + H+ | cytosol | 2.1.1.98 | DPH5 [YLR172C] | -
AHCi: Adenosylhomocysteinase | S-Adenosyl-L-homocysteine + H2O -> Adenosine + L-Homocysteine | cytosol | 3.3.1.1 | SAH1 [YER043C] | -
CYSTS: Cystathionine beta synthase | L-Homocysteine + L-Serine -> L-Cystathionine + H2O | cytosol | 4.2.1.22 | CYS4 [YGR155W] | -
CYSTGL: Cystathionine g lyase | L-Cystathionine + H2O -> 2-Oxobutanoate + L-Cysteine + Ammonium | cytosol | 4.4.1.1 | CYS3 [YAL012W] | -
SHSL4r: O succinylhomoserine lyase  elimination   reversible | H2O + O-Succinyl-L-homoserine <-> 2-Oxobutanoate + H+ + Ammonium + Succinate | cytosol | 2.5.1.48, 4.2.99.9, 4.3.1 | YML082W | -
METB1: Metb1 (rev) | O Acetyl L homoserine + L-Cysteine -> Acetate + L-Cystathionine + H+ | cytosol | 2.5.1.48 | STR2 [YJR130C] | -
CYSTL: Cystathionine b-lyase | L-Cystathionine + H2O -> L-Homocysteine + Ammonium + Pyruvate | cytosol | 4.4.1.8 | IRC7 [YFR055W] | -
HCYSMT: Homocysteine S-methyltransferase | S-Adenosyl-L-methionine + L-Homocysteine -> S-Adenosyl-L-homocysteine + H+ + L-Methionine | cytosol | 2.1.1, 2.1.1.10 | SAM4 [YPL273W] or MHT1 [YLL062C] | -
METS: Methionine synthase | 5-Methyltetrahydrofolate + L-Homocysteine -> H+ + L-Methionine + 5,6,7,8-Tetrahydrofolate | cytosol | 2.1.1.13 | MET6 [YER091C] | -
MHPGLUT: 5 methyltetrahydropteroyltriglutamate homocysteine S methyltransferase | L-Homocysteine + 5 Methyltetrahydropteroyltri L glutamate -> Tetrahydropteroyltri L glutamate + L-Methionine | cytosol | 2.1.1.14 | MET6 [YER091C] | -
SHSL1: O-succinylhomoserine lyase (L-cysteine) | L-Cysteine + O-Succinyl-L-homoserine -> L-Cystathionine + H+ + Succinate | cytosol | 2.5.1.48 | - | -
AHSERL2: O acetylhomoserine  thiol  lyase | O Acetyl L homoserine + Hydrogen sulfide -> Acetate + H+ + L-Homocysteine | cytosol | 2.5.1.49 | MET17 [YLR303W] | -

Genes: SAH1, MET17, CYS3, IRC7, STR3, CYS4, DPH5, SAM4, MHT1, MET2, SAM2, SAM1, STR2, MET6, YML082W